Coprococcus_catus_GD/7_SEED_model (LuisSoares/MMinte): Biotin metabolism
Organism: Pseudocoprococcus catus GD/7
3 reactions and 5 genes.
The model file names no subsystems; reactions are grouped by the subsystem or pathway that their identifiers have in BiGG, VMH, KEGG or MetaCyc, so a group may be only a fragment of its pathway.

reaction | equation | compartment | EC | gene rule | PMID
Biotinyl-5'-AMP:apo-[carboxylase] ligase (AMP-forming) | Biotinyl-5-AMP + Apo-[carboxylase] <=> AMP + H+ + Holo-[carboxylase] | cytosol_0 | 6.3.4.10, 6.3.4.11, 6.3.4.15 | RefSeq.717962.3.FP929038.CDS.486014.487147.rev or RefSeq.717962.3.FP929038.CDS.184632.185825.fwd | -
Biotin:CoA ligase (AMP-forming) | PPi + Biotinyl-5-AMP => ATP + BIOT | cytosol_0 | 6.2.1.11, 6.3.4.10, 6.3.4.11 | RefSeq.717962.3.FP929038.CDS.486014.487147.rev or RefSeq.717962.3.FP929038.CDS.184632.185825.fwd | -
N6-D-Biotinyl-L-lysine amidohydrolase | H2O + Biocytin <=> L-Lysine + BIOT | cytosol_0 | 3.5.1.12 | fig|717962.3.peg.2291 or fig|717962.3.peg.175 or fig|717962.3.peg.434 | -